One subsystem of SRR9206479.asm1 (Gibbons-Lab/2021_microbiome_course_data), a genome-scale metabolic model of an organism or community that the file does not name: 5 reactions and 2 genes.
The model file names no subsystems; reactions are grouped by the subsystem or pathway that their identifiers have in BiGG, VMH, KEGG or MetaCyc, so a group may be only a fragment of its pathway.

1. Benzoate CoA ligase, EC 6.2.1.25
   ATP + Benzoate + CoA + 4 H+ -> AMP + Benzoyl-CoA + Diphosphate  (cytosol)
   Genes: k141_3_139

2. Benzoylsuccinyl-CoA thiolase
   CoA + 4 H+ + O-Succinylbenzoyl-CoA <-> Benzoyl-CoA + Succinyl-CoA  (cytosol)

3. Succinyl:benzoate CoA transferase
   Benzoate + 4 H+ + Succinyl-CoA <-> Benzoyl-CoA + Succinate  (cytosol)
   Genes: k141_49_4

4. Succinyl:4-hydroxybenzoate CoA transferase
   4-Hydroxybenzoate + Succinyl-CoA <-> 4 hydroxybenoyl CoA + Succinate  (cytosol)
   Genes: k141_49_4

5. 4-hydroxybenzoate--coenzyme A ligase, EC 6.2.1.27
   4-Hydroxybenzoate + ATP + CoA -> 4 hydroxybenoyl CoA + AMP + Diphosphate  (cytosol)
   Genes: k141_3_139

Genes: k141_3_139, k141_49_4

Subsystem: Aromatic Compound degradation